Peptidoglycan biosynthesis in Spirochaeta africana DSM 8902
Subsystem of KBase model GCF_000242595.2, a genome-scale metabolic model of Spirochaeta africana DSM 8902. It holds 7 reactions and 5 genes.
The model file names no subsystems; reactions are grouped by the subsystem or pathway that their identifiers have in BiGG, VMH, KEGG or MetaCyc, so a group may be only a fragment of its pathway.

reaction | equation | compartment | EC | gene rule | PMID
Undecaprenyl-diphosphate phosphohydrolase | H2O + Bactoprenyl diphosphate => Phosphate + 2 H+ + Undecaprenylphosphate | cytosol | 3.6.1.27 | SPIAF_RS03005 | -
UDPMurAc(oyl-L-Ala-D-gamma-Glu-L-Lys-D-Ala-D-Ala):undecaprenyl-phosphate phospho-N-acetylmuramoyl-pentapeptide-transferase | Undecaprenylphosphate + UDPMurAc(oyl-L-Ala-D-gamma-Glu-L-Lys-D-Ala-D-Ala) <=> UMP + MurAc(oyl-L-Ala-D-gamma-Glu-L-Lys-D-Ala-D-Ala)-diphospho- undecaprenol | cytosol | 2.7.8.13 | SPIAF_RS10500 | -
UDP-N-acetylmuramoyl-L-alanyl-gamma-D-glutamyl-meso-2,6-diaminopimeloyl-D-alanyl-D-alanine:undecaprenyl-phosphate phospho-N-acetylmuramoyl-pentapeptide-transferase | Undecaprenylphosphate + UDP-N-acetylmuramoyl-L-alanyl-D-glutamyl-6-carboxy-L-lysyl-D-alanyl- D-alanine <=> UMP + Undecaprenyl-diphospho-N-acetylmuramoyl-L-alanyl-D-glutamyl-meso-2-6-diaminopimeloyl-D-alanyl-D-alanine | cytosol | 2.7.8.13 | SPIAF_RS10500 | -
UDP-N-acetyl-D-glucosamine:undecaprenyl-diphospho-N-acetylmuramoyl-L-alanyl-gamma-D-glutamyl-meso-2,6-diaminopimeloyl-D-alanyl-D-alanine 4-beta-N-acetylglucosaminlytransferase | UDP-N-acetylglucosamine + Undecaprenyl-diphospho-N-acetylmuramoyl-L-alanyl-D-glutamyl-meso-2-6-diaminopimeloyl-D-alanyl-D-alanine <=> UDP + Undecaprenyl-diphospho-N-acetylmuramoyl--N-acetylglucosamine-L-ala-D-glu-meso-2-6-diaminopimeloyl-D-ala-D-ala | cytosol | 2.4.1.227 | SPIAF_RS02960 | -
Undecaprenyl-diphospho-N-acetylmuramoyl-(N-acetylglucosamine)- | ATP + NH3 + Undecaprenyl-diphospho-N-acetylmuramoyl--N-acetylglucosamine-L-ala-D-glu-meso-2-6-diaminopimeloyl-D-ala-D-ala => ADP + Phosphate + H+ + Undecaprenyl-diphospho-N-acetylmuramoyl-(N-acetylglucosamine)-L-alanyl-D-glutaminyl-meso-2,6-diaminopimeloyl-D-alanyl-D-alanine | cytosol | 6.3.1.2 | SPIAF_RS05940 and SPIAF_RS01545 | -
UDP-N-acetyl-D-glucosamine:N-acetyl-alpha-D-muramyl(oyl-L-Ala-gamma-D-Glu-L-Lys-D-Ala-D-Ala)-diphosphoundecaprenol 4-beta-N-acetylglucosaminlytransferase | UDP-N-acetylglucosamine + MurAc(oyl-L-Ala-D-gamma-Glu-L-Lys-D-Ala-D-Ala)-diphospho- undecaprenol <=> UDP + Undecaprenyl-diphospho-N-acetylmuramoyl-(N-acetylglucosamine)-L-alanyl-gamma-D-glutamyl-L-lysyl-D-alanyl-D-alanine | cytosol | 2.4.1.227 | SPIAF_RS02960 | -
Undecaprenyl-diphospho-N-acetylmuramoyl-(N-acetylglucosamine)-L-alanyl-gamma-D-glutamyl-L-lysyl-D-alanyl-D-alanine:ammonia ligase (ADP-forming) | ATP + NH3 + Undecaprenyl-diphospho-N-acetylmuramoyl-(N-acetylglucosamine)-L-alanyl-gamma-D-glutamyl-L-lysyl-D-alanyl-D-alanine => ADP + Phosphate + H+ + Undecaprenyl-diphospho-N-acetylmuramoyl-(N-acetylglucosamine)-L-alanyl-D-isoglutaminyl-L-lysyl-D-alanyl-D-alanine | cytosol | 6.3.5.- | SPIAF_RS05940 and SPIAF_RS01545 | -

Genes: SPIAF_RS02960, SPIAF_RS10500, SPIAF_RS05940, SPIAF_RS01545, SPIAF_RS03005